Cysteine and methionine metabolism - Pseudarthrobacter sp. So.54
KEGG pathway psso00270
Organism: Pseudarthrobacter sp. So.54 (Prokaryotes > Bacteria > Actinomycetota > Pseudarthrobacter)
Projected from a reference pathway through KEGG orthologs, so not all of it need apply to this organism.
Only part of this genome's gene assignments is listed here.
Class: Metabolism > Amino acid metabolism

Reactions
- L-Homoserine <=> O-Succinyl-L-homoserine. Succinyl-CoA + L-Homoserine <=> CoA + O-Succinyl-L-homoserine (R01777, EC 2.3.1.46). Catalysed by homoserine O-acetyltransferase/O-succinyltransferase: metX (ACOM2C_18600).
- L-Homoserine => O-Acetyl-L-homoserine. Acetyl-CoA + L-Homoserine <=> CoA + O-Acetyl-L-homoserine (R01776, EC 2.3.1.31). Catalysed by homoserine O-acetyltransferase/O-succinyltransferase: metX.
- 3-Sulfino-L-alanine => 3-Sulfinylpyruvate. 3-Sulfino-L-alanine + 2-Oxoglutarate <=> 3-Sulfinylpyruvate + L-Glutamate (R02619, EC 2.6.1.1). Catalysed by aspartate aminotransferase: ACOM2C_19045.
- L-Cysteine <=> Mercaptopyruvate. L-Cysteine + 2-Oxoglutarate <=> Mercaptopyruvate + Glutamate (R00896, EC 2.6.1.1). Catalysed by aspartate aminotransferase: ACOM2C_19045.
- L-Cysteate <=> 3-Sulfopyruvate. L-Cysteate + 2-Oxoglutarate <=> 3-Sulfopyruvate + L-Glutamate (R02433, EC 2.6.1.1). Catalysed by aspartate aminotransferase: ACOM2C_19045.
